MetaCyc:glycolysis IV in an organism or community that the file does not name
Subsystem of Model Exported from COBRA Toolbox (emilpaulitz/PCM), a genome-scale metabolic model of an organism or community that the file does not name. It holds 8 reactions and 26 genes.

1. 2-phospho-D-glycerate hydro-lyase (phosphoenolpyruvate-forming), EC 4.2.1.11
   2-Phosphoglycerate ⇌ H2O, water + Phosphoenolpyruvate  (chloroplast)
   Genes: LOC116258325 or lcl_NC_045145.1_prot_XP_031491276.1_2074

2. Pyr kinase, EC 2.7.1.40
   Adenosine 5-diphosphate + Phosphoenolpyruvate + H+, proton → Adenosine 5-triphosphate + Pyruvate  (chloroplast)
   Genes: (At1g32440 and (lcl_NC_045138.2_prot_XP_031490651.1_2184 or lcl_NC_045139.1_prot_XP_031475948.1_1795)) or ((lcl_NC_045138.2_prot_XP_031490651.1_2184 or lcl_NC_045139.1_prot_XP_031475948.1_1795) and At5g52920)

3. ATP:D-fructose-6-phosphate 1-phosphotransferase, EC 2.7.1.11
   Adenosine 5-triphosphate + H+, proton + D-Fructose 6-phosphate → Adenosine 5-diphosphate + Fructose 1,6-bisphosphate  (chloroplast)
   Genes: LOC116265760

4. ATP:3-phospho-D-glycerate 1-phosphotransferase, EC 2.7.2.3
   Adenosine 5-triphosphate + 3-Phosphoglycerate ⇌ Adenosine 5-diphosphate + 3-Phospho-D-glyceroyl phosphate  (chloroplast)
   Genes: LOC116264415 or lcl_NC_045148.1_prot_XP_031500472.1_468 or lcl_NC_045148.1_prot_XP_031500893.1_475

5. D-glyceraldehyde-3-phosphate:NAD+ oxidoreductase (phosphorylating), EC 1.2.1.12, 1.2.1.59
   NAD+ + Orthophosphate + Glyceraldehyde 3-phosphate ⇌ NADH + H+, proton + 3-Phospho-D-glyceroyl phosphate  (chloroplast)
   Genes: LOC116253732 or LOC116257530 or LOC116266280 or lcl_NC_045141.1_prot_XP_031484566.1_2090 or lcl_NC_045149.1_prot_XP_031503288.1_1437

6. D-fructose-1,6-bisphosphate D-glyceraldehyde-3-phosphate-lyase (glycerone-phosphate-forming), EC 4.1.2.13
   Fructose 1,6-bisphosphate ⇌ 4 H+, proton + Dihydroxyacetone phosphate + Glyceraldehyde 3-phosphate  (chloroplast)
   Genes: LOC116248331 or LOC116248592 or LOC116261348 or LOC116264207 or lcl_NC_045139.1_prot_XP_031476928.1_586 or lcl_NC_045139.1_prot_XP_031477334.1_2250 or lcl_NC_045146.1_prot_XP_031495926.1_1450 or lcl_NC_045148.1_prot_XP_031500156.1_1841

7. D-glyceraldehyde-3-phosphate aldose-ketose-isomerase, EC 5.3.1.1
   Glyceraldehyde 3-phosphate ⇌ Dihydroxyacetone phosphate  (chloroplast)
   Genes: LOC116248995 or LOC116260489

8. D-phosphoglycerate 2,3-phosphomutase, EC 5.4.2.11, 5.4.2.12
   2-Phosphoglycerate ⇌ 3-Phosphoglycerate  (chloroplast)
   Genes: lcl_NC_045145.1_prot_XP_031491420.2_1385